1263002.0 (lanl/friendlyNets): Vitamin B6 metabolism
Organism: Firmicutes bacterium CAG:124
5 reactions and 3 genes.
The model file names no subsystems; reactions are grouped by the subsystem or pathway that their identifiers have in BiGG, VMH, KEGG or MetaCyc, so a group may be only a fragment of its pathway.

reaction | equation | compartment | EC | gene rule | PMID
ATP:pyridoxal 5'-phosphotransferase | Pyridoxal + ATP => Pyridoxal phosphate + ADP + H+ | cytosol | 2.7.1.35 | CCY40464.1 | -
O-Phospho-4-hydroxy-L-threonine phospho-lyase (adding water) | 4-(Phosphonooxy)-threonine + H2O => 4-Hydroxy-L-threonine + Phosphate | cytosol | 4.2.3.1 | CCY41910.1 | -
ATP:pyridoxine 5'-phosphotransferase | Pyridoxol + ATP => Pyridoxine phosphate + ADP + H+ | cytosol | 2.7.1.-, 2.7.1.35 | CCY40464.1 | -
ATP:pyridoxal 5'-phosphotransferase | PM + ATP => Pyridoxamine phosphate + ADP + H+ | cytosol | 2.7.1.35 | CCY40464.1 | -
O-Phospho-4-hydroxy-L-threonine:2-oxoglutarate aminotransferase | 2-Oxoglutarate + 4-(Phosphonooxy)-threonine <=> 2-Oxo-3-hydroxy-4-phosphobutanoate + L-Glutamate | cytosol | 2.6.1.52 | CCY42038.1 | -